BIFADO (epalanques/MSBHH): genome-scale metabolic model of an organism or community that the file does not name
File #iBif452.V01.00.xml# in the GitHub repository epalanques/MSBHH.

The model has 699 reactions, 768 metabolites and 452 genes. Metabolites by compartment: cytosol 606, extraorganism 92, boundary 70.

Subsystems (reactions, genes):
- Nucleotide: 64, 58
- Fatty Acids: 62, 3
- Glycerophospholipid Metabolism: 56, 7
- CELL WALL: 37, 32
- Exchange: 22, 0
- tRNA: 21, 22
- Maltose and Maltopentaose and Maltotetraose and Maltotriose: 21, 15
- Glycolysis: 19, 23
- Tyrosine, Tryptophan, and Phenylalanine: 18, 16
- Arginine and Proline: 17, 14
- Glycine and Serine and Threonine: 16, 16
- Folate: 16, 12
- Amino Acids Transporter: 15, 27
- Valine, Leucine, and Isoleucine: 15, 11
- Transporter: 14, 5
- PPP: 13, 13
- Cysteine and Methionine: 12, 13
- Alanine and Aspartate and Glutamate: 11, 11
- TCA cycle I (prokaryotic): 10, 8
- NAD: 10, 19
- Biosynthesis of unsaturated fatty acids: 10, 1
- Membrane Lipid Metabolism: 10, 4
- Pyruvate: 9, 9
- Histidine: 8, 9
- COA: 8, 7
- Thiamine Metabolism: 8, 10
- FILL: 8, 0
- Polyketide sugar unit biosynthesis: 7, 8
- Vitamine B6 Metabolism: 7, 5
- Lysine: 6, 6
- Maltose and Maltopentaose and Maltotetraose and Maltotriose/Exchange: 6, 0
- aerobactin: 6, 1
- coprogen: 6, 1
- TIGRFAM: 6, 5
- Ubiquinone and other terpenoid-quinone biosynthesis: 5, 2
- Ferrichrome: 5, 1
- ferroxamine: 5, 1
- Arabinose: 4, 13
- D-Galactose: 4, 4
- Fe+: 4, 3
- Propionate: 3, 3
- Riboflavin Metabolism: 3, 2
- D-xylose: 3, 3
- Glyoxylate Metabolism: 3, 3
- Copper: 3, 1
- N-acetylmuramate: 2, 1
- NAD/Exchange: 2, 0
- Biosynthesis of siderophore group nonribosomal peptides: 2, 1
- Porphyrin and chlorophyll metabolism: 2, 3
- Raffinose/Stachyose /Exchange: 2, 0
- Raffinose/Stachyose: 2, 7
- Fructose and Mantose: 2, 2
- D-Galactose/Echange: 2, 0
- Lactose: 2, 4
- Glutathione: 2, 2
- Melibiose: 2, 6
- Fe+/Exchange: 2, 1
- magnesium: 2, 2
- nickel: 2, 9
- Reactions with no subsystem: 2, 3
- Cobalt: 2, 9
- Glucose Transporter/Exchange: 1, 0
- Biomass: 1, 0
- Biomass1: 1, 0
- Exchnge: 1, 0
- Orotate: 1, 1
- Inositol phosphate metabolism: 1, 1
- Thiamine Metabolism/Exchange: 1, 0
- 4-Amino-5-hydroxymethyl-2-methylpyrimidine/Exchange: 1, 0
- Biotin Metabolism: 1, 1
- Enterochelin: 1, 1
- Arabinose/Exchange: 1, 0
- cellobiose/Exchange: 1, 0
- cellobiose: 1, 1
- D-xylose/Exchange: 1, 0
- Trehalose: 1, 1
- Trehalose/Exchange: 1, 0
- Sucrose: 1, 1
- Sucrose/Exchange: 1, 0
- Fructose and Mantose/Exchange: 1, 0
- Psicoselysine: 1, 2
- Psicoselysine/Exchange: 1, 0
- Lactose/Exchange: 1, 0
- Glutathione/Exchange: 1, 0
- Melibiose/Exchange: 1, 0
- Transport, Inner Membrane: 1, 1
- Transport, Outer Membrane Porin: 1, 1
- Alternate Carbon Metabolism: 1, 1
- Glycerol: 1, 1
- Glycerol/Exchange: 1, 0
- Cyanate: 1, 1
- Cyanate/Exchange: 1, 0
- Fe(III)dicitrate: 1, 1
- Fe(III)hydoxamate: 1, 1
- Potassium: 1, 2
- Potassium/Exchange: 1, 0
- magnesium/Exchange: 1, 0
- manganese: 1, 1
- nickel/Exchange: 1, 0
- Na/Exchange: 1, 0
- calcium: 1, 1
- calcium/Exchange: 1, 0
- Phosphonate: 1, 1
- Unassigned: 1, 1
- Urea: 1, 1
- Urea/Exchange: 1, 0
- xanthine/Exchange: 1, 0
- potassium: 1, 2
- uracil: 1, 2
- uracil/Exchange: 1, 0
- Adenosine: 1, 1
- Adenosine/exchange: 1, 0

Biomass reaction Biomass: 45 ATP_C10H16N5O13P3 [cytosol] + 45 H2O_H2O [cytosol] + 0.011843 Ammonium_H3N [cytosol] + 0.1537 L-Methionine_C5H11NO2S [cytosol] + 0.4232 L-Valine_C5H11NO2 [cytosol] + 0.2905 L-Isoleucine_C6H13NO2 [cytosol] + 0.404 L-Leucine_C6H13NO2 [cytosol] + 0.3432 L-Lysine_C6H14N2O2 [cytosol] + 0.2958 L-Arginine_C6H14N4O2 [cytosol] + 0.2537 L-Threonine_C4H9NO3 [cytosol] + 0.2211 L-Proline_C5H9NO2 [cytosol] + 0.2158 L-Serine_C3H7NO3 [cytosol] + 0.2411 L-Asparagine_C4H8N2O3 [cytosol] + 0.001831 NAD+_C21H27N7O14P2 [cytosol] + 0.000447 NADP+_C21H28N7O17P3 [cytosol] + 0.5137 L-Alanine_C3H7NO2 [cytosol] + 0.2632 L-Glutamate_C5H9NO4 [cytosol] + 0.2411 L-Aspartate_C4H7NO4 [cytosol] + 0.2632 L-Glutamine_C5H10N2O3 [cytosol] + 0.000223 5,10-Methylenetetrahydrofolate_C20H23N7O6 [cytosol] + 0.6126 Glycine_C2H5NO2 [cytosol] + 0.05684 L-Tryptophan_C11H12N2O2 [cytosol] + 0.09474 L-Histidine_C6H9N3O2 [cytosol] + 0.1759 L-Phenylalanine_C9H11NO2 [cytosol] + 0.1379 L-Tyrosine_C9H11NO3 [cytosol] + 0.09158 L-Cysteine_C3H7NO2S [cytosol] + 0.000223 10-Formyltetrahydrofolate_C20H23N7O7 [cytosol] + 0.1441 UTP_C9H15N2O15P3 [cytosol] + 0.1335 CTP_C9H16N3O14P3 [cytosol] + 0.02702 dCTP_C9H16N3O13P3 [cytosol] + 0.2151 GTP_C10H16N5O14P3 [cytosol] + 0.02702 dGTP_C10H16N5O13P3 [cytosol] + 0.02617 dATP_C10H16N5O12P3 [cytosol] + 0.124 Crosslinked peptideglycan_C203H318N28O87P2 [cytosol] + 0.02617 dTTP_C10H17N2O14P3 [cytosol] + 0.1294 capsular polysaccharide linkage unit, LPL specific_C30H59O32P1 [cytosol] => Biomass [boundary] + 45 ADP_C10H15N5O10P2 [cytosol] + 45 H+ [cytosol] + 45 Phosphate_H3O4P [cytosol] + 0.7739 Diphosphate_H4O7P2 [cytosol]